# Cardiolipin Biosynthesis CL(i-15:0/a-17:0/a-17:0/18:2(9Z,11Z)) (SMP0422398)

Organism: Mus musculus
Category: Metabolite Pathway / Metabolic

## Reactions among these elements
1. Dihydroxyacetone phosphate + NADH => Glycerol 3-phosphate + NAD; enzyme: Glycerol-3-phosphate dehydrogenase [NAD(+)], cytoplasmic (Gpd1)
2. Isopentadecanoyl-CoA + Glycerol 3-phosphate => Coenzyme A + LysoPA(i-15:0/0:0); enzyme: Glycerol-3-phosphate acyltransferase

## Proteins
Glycerol-3-phosphate dehydrogenase [NAD(+)], cytoplasmic (Gpd1, P13707); Glycerol-3-phosphate dehydrogenase [NAD(+)], cytoplasmic (Gpd1, Q5DTS5); 1-Acyl-sn-glycerol-3-phosphate acyltransferase epsilon (Agpat5, Q9D1E8); 1-acyl-sn-glycerol-3-phosphate acyltransferase epsilon (Agpat5, Q8CGN6); Phosphatidate cytidylyltransferase 2 (Cds2, Q99L43); Phosphatidate cytidylyltransferase 2 (Cds2, Q6NSU1); CDP-diacylglycerol--glycerol-3-phosphate 3-phosphatidyltransferase, mitochondrial (Pgs1, Q8BHF7); CDP-diacylglycerol--glycerol-3-phosphate 3-phosphatidyltransferase, mitochondrial (Pgs1, Q8R4R7); Phosphatidylglycerophosphatase and protein-tyrosine phosphatase 1 (Ptpmt1, Q66GT5); Phosphatidylglycerophosphatase and protein-tyrosine phosphatase 1 (Ptpmt1, Q9D622); Glycerol-3-phosphate acyltransferase; Cardiolipin synthase

## Genes in the diagram
Gpam, Crls1

## Metabolites
Anteisoheptadecanoyl-CoA; CDP-DG(a-17:0/18:2(9Z,11Z)); CDP-DG(i-15:0/a-17:0); Coenzyme A; Cytidine monophosphate; Cytidine triphosphate; Dihydroxyacetone phosphate; Glycerol 3-phosphate; Hydrogen Ion; Isopentadecanoyl-CoA; LysoPA(i-15:0/0:0); NAD; NADH; PG(16:0/16:0); Phosphate; Pyrophosphate; Water

## Description
Cardiolipin (CL) is an important component of the inner mitochondrial membrane where it constitutes about 20% of the total lipid composition. It is essential for the optimal function of numerous enzymes that are involved in mitochondrial energy metabolism (Wikipedia). Cardiolipin biosynthesis occurs mainly in the mitochondria, but there also exists an alternative synthesis route for CDP-diacylglycerol that takes place in the endoplasmic reticulum. This second route may supplement this pathway. All membrane-localized enzymes are coloured dark green in the image. First, dihydroxyacetone phosphate (or glycerone phosphate) from glycolysis is used by the cytosolic enzyme glycerol-3-phosphate dehydrogenase [NAD(+)] to synthesize sn-glycerol 3-phosphate. Second, the mitochondrial outer membrane enzyme glycerol-3-phosphate acyltransferase esterifies an acyl-group to the sn-1 position of sn-glycerol 3-phosphate to form 1-acyl-sn-glycerol 3-phosphate (lysophosphatidic acid or LPA). Third, the enzyme 1-acyl-sn-glycerol-3-phosphate acyltransferase converts LPA into phosphatidic acid (PA or 1,2-diacyl-sn-glycerol 3-phosphate) by esterifying an acyl-group to the sn-2 position of the glycerol backbone. PA is then transferred to the inner mitochondrial membrane to continue cardiolipin synthesis. Fourth, magnesium-dependent phosphatidate cytidylyltransferase catalyzes the conversion of PA into CDP-diacylglycerol. Fifth, CDP-diacylglycerol--glycerol-3-phosphate 3-phosphatidyltransferase synthesizes phosphatidylglycerophosphate (PGP). Sixth, phosphatidylglycerophosphatase and protein-tyrosine phosphatase dephosphorylates PGP to form phosphatidylglycerol (PG). Last, cardiolipin synthase catalyzes the synthesis of cardiolipin by transferring a phosphatidyl group from a second CDP-diacylglycerol to PG. It requires a divalent metal cation cofactor.

## References
PMID 3027100, PMID 3755721, PMID 3015943, PMID 1721057, PMID 16682971, PMID 16141072